One subsystem of Model Exported from COBRA Toolbox (emilpaulitz/PCM), a genome-scale metabolic model of an organism or community that the file does not name: 307 reactions and 2 genes (part 1 of 3).

- [FA0706] 18:1(9Z)-acp [Oleoyl-(acyl-carrier-protein)] [chloroplast] + [GL0201] DG(16:2(7Z,10Z)/16:2(7Z,10Z)) [chloroplastMembrane] + 0.459252 prot_G00261 [chloroplast] => holo-[acyl-carrier-protein] [chloroplast] + [GL0301] TG(16:2(7Z,10Z)_16:2(7Z,10Z)_18:1(9Z)) [plastoglobuli]. phytyl ester synthase (EC 2.3.1.-), encoded by ATTsu_0_1G50020.
- [FA0706] 18:1(9Z)-acp [Oleoyl-(acyl-carrier-protein)] [chloroplast] + [GL0201] DG(16:2(7Z,10Z)/16:2(7Z,10Z)) [chloroplastMembrane] + 0.461925 prot_G00900 [chloroplast] => holo-[acyl-carrier-protein] [chloroplast] + [GL0301] TG(16:2(7Z,10Z)_16:2(7Z,10Z)_18:1(9Z)) [plastoglobuli]. phytyl ester synthase (EC 2.3.1.-), encoded by ATTsu_0_3G35850.
- [FA0706] 18:1(9Z)-acp [Oleoyl-(acyl-carrier-protein)] [chloroplast] + [GL0201] DG(18:1(9Z)/16:0), prokaryotic [chloroplastMembrane] + 0.459252 prot_G00261 [chloroplast] => holo-[acyl-carrier-protein] [chloroplast] + [GL0301] TG(18:1(9Z)/16:0/18:1(9Z)) [plastoglobuli]. phytyl ester synthase (EC 2.3.1.-), encoded by ATTsu_0_1G50020.
- [FA0706] 18:1(9Z)-acp [Oleoyl-(acyl-carrier-protein)] [chloroplast] + [GL0201] DG(18:1(9Z)/16:0), prokaryotic [chloroplastMembrane] + 0.461925 prot_G00900 [chloroplast] => holo-[acyl-carrier-protein] [chloroplast] + [GL0301] TG(18:1(9Z)/16:0/18:1(9Z)) [plastoglobuli]. phytyl ester synthase (EC 2.3.1.-), encoded by ATTsu_0_3G35850.
- [FA0706] 18:1(9Z)-acp [Oleoyl-(acyl-carrier-protein)] [chloroplast] + [GL0201] DG(18:1(9Z)/16:1(7Z)), prokaryotic [chloroplastMembrane] + 0.459252 prot_G00261 [chloroplast] => holo-[acyl-carrier-protein] [chloroplast] + [GL0301] TG(18:1(9Z)/16:1(7Z)/18:1(9Z)) [plastoglobuli]. phytyl ester synthase (EC 2.3.1.-), encoded by ATTsu_0_1G50020.
- [FA0706] 18:1(9Z)-acp [Oleoyl-(acyl-carrier-protein)] [chloroplast] + [GL0201] DG(18:1(9Z)/16:1(7Z)), prokaryotic [chloroplastMembrane] + 0.461925 prot_G00900 [chloroplast] => holo-[acyl-carrier-protein] [chloroplast] + [GL0301] TG(18:1(9Z)/16:1(7Z)/18:1(9Z)) [plastoglobuli]. phytyl ester synthase (EC 2.3.1.-), encoded by ATTsu_0_3G35850.
- [FA0706] 18:1(9Z)-acp [Oleoyl-(acyl-carrier-protein)] [chloroplast] + [GL0201] DG(16:0/18:3(9Z,12Z,15Z)), eukaryotic [chloroplastMembrane] + 0.459252 prot_G00261 [chloroplast] => holo-[acyl-carrier-protein] [chloroplast] + [GL0301] TG(16:0_18:1(9Z)_18:3(9Z,12Z,15Z)) [plastoglobuli]. phytyl ester synthase (EC 2.3.1.-), encoded by ATTsu_0_1G50020.
- [FA0706] 18:1(9Z)-acp [Oleoyl-(acyl-carrier-protein)] [chloroplast] + [GL0201] DG(16:0/18:3(9Z,12Z,15Z)), eukaryotic [chloroplastMembrane] + 0.461925 prot_G00900 [chloroplast] => holo-[acyl-carrier-protein] [chloroplast] + [GL0301] TG(16:0_18:1(9Z)_18:3(9Z,12Z,15Z)) [plastoglobuli]. phytyl ester synthase (EC 2.3.1.-), encoded by ATTsu_0_3G35850.
- [FA0706] 18:1(9Z)-acp [Oleoyl-(acyl-carrier-protein)] [chloroplast] + [GL0201] DG(18:1(9Z)/16:2(7Z,10Z)), prokaryotic [chloroplastMembrane] + 0.459252 prot_G00261 [chloroplast] => holo-[acyl-carrier-protein] [chloroplast] + [GL0301] TG(18:1(9Z)/16:2(7Z,10Z)/18:1(9Z)) [plastoglobuli]. phytyl ester synthase (EC 2.3.1.-), encoded by ATTsu_0_1G50020.
- [FA0706] 18:1(9Z)-acp [Oleoyl-(acyl-carrier-protein)] [chloroplast] + [GL0201] DG(18:1(9Z)/16:2(7Z,10Z)), prokaryotic [chloroplastMembrane] + 0.461925 prot_G00900 [chloroplast] => holo-[acyl-carrier-protein] [chloroplast] + [GL0301] TG(18:1(9Z)/16:2(7Z,10Z)/18:1(9Z)) [plastoglobuli]. phytyl ester synthase (EC 2.3.1.-), encoded by ATTsu_0_3G35850.
- [FA0706] 18:1(9Z)-acp [Oleoyl-(acyl-carrier-protein)] [chloroplast] + [GL0201] DG(18:2(9Z,12Z)/16:2(7Z,10Z)), prokaryotic [chloroplastMembrane] + 0.459252 prot_G00261 [chloroplast] => holo-[acyl-carrier-protein] [chloroplast] + [GL0301] TG(16:2(7Z,10Z)_18:1(9Z)_18:2(9Z,12Z)) [plastoglobuli]. phytyl ester synthase (EC 2.3.1.-), encoded by ATTsu_0_1G50020.
- [FA0706] 18:1(9Z)-acp [Oleoyl-(acyl-carrier-protein)] [chloroplast] + [GL0201] DG(18:2(9Z,12Z)/16:2(7Z,10Z)), prokaryotic [chloroplastMembrane] + 0.461925 prot_G00900 [chloroplast] => holo-[acyl-carrier-protein] [chloroplast] + [GL0301] TG(16:2(7Z,10Z)_18:1(9Z)_18:2(9Z,12Z)) [plastoglobuli]. phytyl ester synthase (EC 2.3.1.-), encoded by ATTsu_0_3G35850.
- [FA0706] 18:1(9Z)-acp [Oleoyl-(acyl-carrier-protein)] [chloroplast] + [GL0201] DG(18:2(9Z,12Z)/16:3(7Z,10Z,13Z)), prokaryotic [chloroplastMembrane] + 0.459252 prot_G00261 [chloroplast] => holo-[acyl-carrier-protein] [chloroplast] + [GL0301] TG(16:3(7Z,10Z,13Z)_18:1(9Z)_18:2(9Z,12Z)) [plastoglobuli]. phytyl ester synthase (EC 2.3.1.-), encoded by ATTsu_0_1G50020.
- [FA0706] 18:1(9Z)-acp [Oleoyl-(acyl-carrier-protein)] [chloroplast] + [GL0201] DG(18:2(9Z,12Z)/16:3(7Z,10Z,13Z)), prokaryotic [chloroplastMembrane] + 0.461925 prot_G00900 [chloroplast] => holo-[acyl-carrier-protein] [chloroplast] + [GL0301] TG(16:3(7Z,10Z,13Z)_18:1(9Z)_18:2(9Z,12Z)) [plastoglobuli]. phytyl ester synthase (EC 2.3.1.-), encoded by ATTsu_0_3G35850.
- [FA0706] 18:1(9Z)-acp [Oleoyl-(acyl-carrier-protein)] [chloroplast] + [GL0201] DG(18:3(9Z,12Z,15Z)/16:2(7Z,10Z)), prokaryotic [chloroplastMembrane] + 0.459252 prot_G00261 [chloroplast] => holo-[acyl-carrier-protein] [chloroplast] + [GL0301] TG(16:2(7Z,10Z)_18:1(9Z)_18:3(9Z,12Z,15Z)) [plastoglobuli]. phytyl ester synthase (EC 2.3.1.-), encoded by ATTsu_0_1G50020.
- [FA0706] 18:1(9Z)-acp [Oleoyl-(acyl-carrier-protein)] [chloroplast] + [GL0201] DG(18:3(9Z,12Z,15Z)/16:2(7Z,10Z)), prokaryotic [chloroplastMembrane] + 0.461925 prot_G00900 [chloroplast] => holo-[acyl-carrier-protein] [chloroplast] + [GL0301] TG(16:2(7Z,10Z)_18:1(9Z)_18:3(9Z,12Z,15Z)) [plastoglobuli]. phytyl ester synthase (EC 2.3.1.-), encoded by ATTsu_0_3G35850.
- [FA0706] 16:0-acp [Hexadecanoyl-[acyl-carrier-protein]] [chloroplast] + [GL0201] DG(18:1(9Z)/16:2(7Z,10Z)), prokaryotic [chloroplastMembrane] + 0.459252 prot_G00261 [chloroplast] => holo-[acyl-carrier-protein] [chloroplast] + [GL0301] TG(16:0_16:2(7Z,10Z)_18:1(9Z)) [plastoglobuli]. phytyl ester synthase (EC 2.3.1.-), encoded by ATTsu_0_1G50020.
- [FA0706] 16:0-acp [Hexadecanoyl-[acyl-carrier-protein]] [chloroplast] + [GL0201] DG(18:1(9Z)/16:2(7Z,10Z)), prokaryotic [chloroplastMembrane] + 0.461925 prot_G00900 [chloroplast] => holo-[acyl-carrier-protein] [chloroplast] + [GL0301] TG(16:0_16:2(7Z,10Z)_18:1(9Z)) [plastoglobuli]. phytyl ester synthase (EC 2.3.1.-), encoded by ATTsu_0_3G35850.
- [FA0706] 18:1(9Z)-acp [Oleoyl-(acyl-carrier-protein)] [chloroplast] + [GL0201] DG(18:3(9Z,12Z,15Z)/16:3(7Z,10Z,13Z)), prokaryotic [chloroplastMembrane] + 0.459252 prot_G00261 [chloroplast] => holo-[acyl-carrier-protein] [chloroplast] + [GL0301] TG(18:3(9Z,12Z,15Z)/16:3(7Z,10Z,13Z)/18:1(9Z)) [plastoglobuli]. phytyl ester synthase (EC 2.3.1.-), encoded by ATTsu_0_1G50020.
- [FA0706] 18:1(9Z)-acp [Oleoyl-(acyl-carrier-protein)] [chloroplast] + [GL0201] DG(18:3(9Z,12Z,15Z)/16:3(7Z,10Z,13Z)), prokaryotic [chloroplastMembrane] + 0.461925 prot_G00900 [chloroplast] => holo-[acyl-carrier-protein] [chloroplast] + [GL0301] TG(18:3(9Z,12Z,15Z)/16:3(7Z,10Z,13Z)/18:1(9Z)) [plastoglobuli]. phytyl ester synthase (EC 2.3.1.-), encoded by ATTsu_0_3G35850.
- [FA0706] 18:1(9Z)-acp [Oleoyl-(acyl-carrier-protein)] [chloroplast] + [GL0201] DG(18:1(9Z)_18:2(9Z,12Z)) [chloroplastMembrane] + 0.459252 prot_G00261 [chloroplast] => holo-[acyl-carrier-protein] [chloroplast] + [GL0301] TG(18:1(9Z)/18:2(9Z,12Z)/18:1(9Z)) [plastoglobuli]. phytyl ester synthase (EC 2.3.1.-), encoded by ATTsu_0_1G50020.
- [FA0706] 18:1(9Z)-acp [Oleoyl-(acyl-carrier-protein)] [chloroplast] + [GL0201] DG(18:1(9Z)_18:2(9Z,12Z)) [chloroplastMembrane] + 0.461925 prot_G00900 [chloroplast] => holo-[acyl-carrier-protein] [chloroplast] + [GL0301] TG(18:1(9Z)/18:2(9Z,12Z)/18:1(9Z)) [plastoglobuli]. phytyl ester synthase (EC 2.3.1.-), encoded by ATTsu_0_3G35850.
- [FA0706] 18:1(9Z)-acp [Oleoyl-(acyl-carrier-protein)] [chloroplast] + [GL0201] DG(18:2(9Z,12Z)/18:2(9Z,12Z)) [chloroplastMembrane] + 0.459252 prot_G00261 [chloroplast] => holo-[acyl-carrier-protein] [chloroplast] + [GL0301] TG(18:1(9Z)_18:2(9Z,12Z)_18:2(9Z,12Z)) [plastoglobuli]. phytyl ester synthase (EC 2.3.1.-), encoded by ATTsu_0_1G50020.
- [FA0706] 18:1(9Z)-acp [Oleoyl-(acyl-carrier-protein)] [chloroplast] + [GL0201] DG(18:2(9Z,12Z)/18:2(9Z,12Z)) [chloroplastMembrane] + 0.461925 prot_G00900 [chloroplast] => holo-[acyl-carrier-protein] [chloroplast] + [GL0301] TG(18:1(9Z)_18:2(9Z,12Z)_18:2(9Z,12Z)) [plastoglobuli]. phytyl ester synthase (EC 2.3.1.-), encoded by ATTsu_0_3G35850.
- [FA0706] 18:1(9Z)-acp [Oleoyl-(acyl-carrier-protein)] [chloroplast] + [GL0201] DG(18:3(9Z,12Z,15Z)/18:3(9Z,12Z,15Z)) [chloroplastMembrane] + 0.459252 prot_G00261 [chloroplast] => holo-[acyl-carrier-protein] [chloroplast] + [GL0301] TG(18:3(9Z,12Z,15Z)/18:3(9Z,12Z,15Z)/18:1(9Z)) [plastoglobuli]. phytyl ester synthase (EC 2.3.1.-), encoded by ATTsu_0_1G50020.
- [FA0706] 18:1(9Z)-acp [Oleoyl-(acyl-carrier-protein)] [chloroplast] + [GL0201] DG(18:3(9Z,12Z,15Z)/18:3(9Z,12Z,15Z)) [chloroplastMembrane] + 0.461925 prot_G00900 [chloroplast] => holo-[acyl-carrier-protein] [chloroplast] + [GL0301] TG(18:3(9Z,12Z,15Z)/18:3(9Z,12Z,15Z)/18:1(9Z)) [plastoglobuli]. phytyl ester synthase (EC 2.3.1.-), encoded by ATTsu_0_3G35850.
- [FA0705] CoA 18:2(9Z,12Z) [Linoleoyl-CoA] [chloroplastMembrane] + [GL0201] DG(16:0/16:0) [chloroplastMembrane] + 0.459252 prot_G00261 [chloroplast] => CoA [chloroplast] + [GL0301] TG(16:0/16:0/18:2(9Z,12Z)) [plastoglobuli]. phytyl ester synthase (EC 2.3.1.-), encoded by ATTsu_0_1G50020.
- [FA0705] CoA 18:2(9Z,12Z) [Linoleoyl-CoA] [chloroplastMembrane] + [GL0201] DG(16:0/16:0) [chloroplastMembrane] + 0.461925 prot_G00900 [chloroplast] => CoA [chloroplast] + [GL0301] TG(16:0/16:0/18:2(9Z,12Z)) [plastoglobuli]. phytyl ester synthase (EC 2.3.1.-), encoded by ATTsu_0_3G35850.
- [FA0705] CoA 18:2(9Z,12Z) [Linoleoyl-CoA] [chloroplastMembrane] + [GL0201] DG(16:1(7Z)_16:0) [chloroplastMembrane] + 0.459252 prot_G00261 [chloroplast] => CoA [chloroplast] + [GL0301] TG(16:0_16:1(7Z)_18:2(9Z,12Z)) [plastoglobuli]. phytyl ester synthase (EC 2.3.1.-), encoded by ATTsu_0_1G50020.
- [FA0705] CoA 18:2(9Z,12Z) [Linoleoyl-CoA] [chloroplastMembrane] + [GL0201] DG(16:1(7Z)_16:0) [chloroplastMembrane] + 0.461925 prot_G00900 [chloroplast] => CoA [chloroplast] + [GL0301] TG(16:0_16:1(7Z)_18:2(9Z,12Z)) [plastoglobuli]. phytyl ester synthase (EC 2.3.1.-), encoded by ATTsu_0_3G35850.
- [FA0705] CoA 18:2(9Z,12Z) [Linoleoyl-CoA] [chloroplastMembrane] + [GL0201] DG(16:1(7Z)/16:1(7Z)) [chloroplastMembrane] + 0.459252 prot_G00261 [chloroplast] => CoA [chloroplast] + [GL0301] TG(16:1(7Z)_16:1(7Z)_18:2(9Z,12Z)) [plastoglobuli]. phytyl ester synthase (EC 2.3.1.-), encoded by ATTsu_0_1G50020.
- [FA0705] CoA 18:2(9Z,12Z) [Linoleoyl-CoA] [chloroplastMembrane] + [GL0201] DG(16:1(7Z)/16:1(7Z)) [chloroplastMembrane] + 0.461925 prot_G00900 [chloroplast] => CoA [chloroplast] + [GL0301] TG(16:1(7Z)_16:1(7Z)_18:2(9Z,12Z)) [plastoglobuli]. phytyl ester synthase (EC 2.3.1.-), encoded by ATTsu_0_3G35850.
- [FA0705] CoA 18:2(9Z,12Z) [Linoleoyl-CoA] [chloroplastMembrane] + [GL0201] DG(16:1(7Z)_16:2(7Z,10Z)) [chloroplastMembrane] + 0.459252 prot_G00261 [chloroplast] => CoA [chloroplast] + [GL0301] TG(16:1(7Z)_16:2(7Z,10Z)_18:2(9Z,12Z)) [plastoglobuli]. phytyl ester synthase (EC 2.3.1.-), encoded by ATTsu_0_1G50020.
- [FA0705] CoA 18:2(9Z,12Z) [Linoleoyl-CoA] [chloroplastMembrane] + [GL0201] DG(16:1(7Z)_16:2(7Z,10Z)) [chloroplastMembrane] + 0.461925 prot_G00900 [chloroplast] => CoA [chloroplast] + [GL0301] TG(16:1(7Z)_16:2(7Z,10Z)_18:2(9Z,12Z)) [plastoglobuli]. phytyl ester synthase (EC 2.3.1.-), encoded by ATTsu_0_3G35850.
- [FA0705] CoA 18:2(9Z,12Z) [Linoleoyl-CoA] [chloroplastMembrane] + [GL0201] DG(16:2(7Z,10Z)/16:2(7Z,10Z)) [chloroplastMembrane] + 0.459252 prot_G00261 [chloroplast] => CoA [chloroplast] + [GL0301] TG(16:2(7Z,10Z)_16:2(7Z,10Z)_18:2(9Z,12Z)) [plastoglobuli]. phytyl ester synthase (EC 2.3.1.-), encoded by ATTsu_0_1G50020.
- [FA0705] CoA 18:2(9Z,12Z) [Linoleoyl-CoA] [chloroplastMembrane] + [GL0201] DG(16:2(7Z,10Z)/16:2(7Z,10Z)) [chloroplastMembrane] + 0.461925 prot_G00900 [chloroplast] => CoA [chloroplast] + [GL0301] TG(16:2(7Z,10Z)_16:2(7Z,10Z)_18:2(9Z,12Z)) [plastoglobuli]. phytyl ester synthase (EC 2.3.1.-), encoded by ATTsu_0_3G35850.
- [FA0705] CoA 18:2(9Z,12Z) [Linoleoyl-CoA] [chloroplastMembrane] + [GL0201] DG(18:1(9Z)/16:0), prokaryotic [chloroplastMembrane] + 0.459252 prot_G00261 [chloroplast] => CoA [chloroplast] + [GL0301] TG(16:0_18:1(9Z)_18:2(9Z,12Z)) [plastoglobuli]. phytyl ester synthase (EC 2.3.1.-), encoded by ATTsu_0_1G50020.
- [FA0705] CoA 18:2(9Z,12Z) [Linoleoyl-CoA] [chloroplastMembrane] + [GL0201] DG(18:1(9Z)/16:0), prokaryotic [chloroplastMembrane] + 0.461925 prot_G00900 [chloroplast] => CoA [chloroplast] + [GL0301] TG(16:0_18:1(9Z)_18:2(9Z,12Z)) [plastoglobuli]. phytyl ester synthase (EC 2.3.1.-), encoded by ATTsu_0_3G35850.
- [FA0705] CoA 18:2(9Z,12Z) [Linoleoyl-CoA] [chloroplastMembrane] + [GL0201] DG(18:1(9Z)/16:1(7Z)), prokaryotic [chloroplastMembrane] + 0.459252 prot_G00261 [chloroplast] => CoA [chloroplast] + [GL0301] TG(16:1(7Z)_18:1(9Z)_18:2(9Z,12Z)) [plastoglobuli]. phytyl ester synthase (EC 2.3.1.-), encoded by ATTsu_0_1G50020.
- [FA0705] CoA 18:2(9Z,12Z) [Linoleoyl-CoA] [chloroplastMembrane] + [GL0201] DG(18:1(9Z)/16:1(7Z)), prokaryotic [chloroplastMembrane] + 0.461925 prot_G00900 [chloroplast] => CoA [chloroplast] + [GL0301] TG(16:1(7Z)_18:1(9Z)_18:2(9Z,12Z)) [plastoglobuli]. phytyl ester synthase (EC 2.3.1.-), encoded by ATTsu_0_3G35850.
- [FA0705] CoA 18:2(9Z,12Z) [Linoleoyl-CoA] [chloroplastMembrane] + [GL0201] DG(16:0/18:3(9Z,12Z,15Z)), eukaryotic [chloroplastMembrane] + 0.459252 prot_G00261 [chloroplast] => CoA [chloroplast] + [GL0301] TG(16:0_18:2(9Z,12Z)_18:3(9Z,12Z,15Z)) [plastoglobuli]. phytyl ester synthase (EC 2.3.1.-), encoded by ATTsu_0_1G50020.
- [FA0705] CoA 18:2(9Z,12Z) [Linoleoyl-CoA] [chloroplastMembrane] + [GL0201] DG(16:0/18:3(9Z,12Z,15Z)), eukaryotic [chloroplastMembrane] + 0.461925 prot_G00900 [chloroplast] => CoA [chloroplast] + [GL0301] TG(16:0_18:2(9Z,12Z)_18:3(9Z,12Z,15Z)) [plastoglobuli]. phytyl ester synthase (EC 2.3.1.-), encoded by ATTsu_0_3G35850.
- [FA0705] CoA 18:2(9Z,12Z) [Linoleoyl-CoA] [chloroplastMembrane] + [GL0201] DG(18:1(9Z)/16:2(7Z,10Z)), prokaryotic [chloroplastMembrane] + 0.459252 prot_G00261 [chloroplast] => CoA [chloroplast] + [GL0301] TG(16:2(7Z,10Z)_18:1(9Z)_18:2(9Z,12Z)) [plastoglobuli]. phytyl ester synthase (EC 2.3.1.-), encoded by ATTsu_0_1G50020.
- [FA0705] CoA 18:2(9Z,12Z) [Linoleoyl-CoA] [chloroplastMembrane] + [GL0201] DG(18:1(9Z)/16:2(7Z,10Z)), prokaryotic [chloroplastMembrane] + 0.461925 prot_G00900 [chloroplast] => CoA [chloroplast] + [GL0301] TG(16:2(7Z,10Z)_18:1(9Z)_18:2(9Z,12Z)) [plastoglobuli]. phytyl ester synthase (EC 2.3.1.-), encoded by ATTsu_0_3G35850.
- [FA0705] CoA 18:2(9Z,12Z) [Linoleoyl-CoA] [chloroplastMembrane] + [GL0201] DG(18:2(9Z,12Z)/16:2(7Z,10Z)), prokaryotic [chloroplastMembrane] + 0.459252 prot_G00261 [chloroplast] => CoA [chloroplast] + [GL0301] TG(16:2(7Z,10Z)_18:2(9Z,12Z)_18:2(9Z,12Z)) [plastoglobuli]. phytyl ester synthase (EC 2.3.1.-), encoded by ATTsu_0_1G50020.
- [FA0705] CoA 18:2(9Z,12Z) [Linoleoyl-CoA] [chloroplastMembrane] + [GL0201] DG(18:2(9Z,12Z)/16:2(7Z,10Z)), prokaryotic [chloroplastMembrane] + 0.461925 prot_G00900 [chloroplast] => CoA [chloroplast] + [GL0301] TG(16:2(7Z,10Z)_18:2(9Z,12Z)_18:2(9Z,12Z)) [plastoglobuli]. phytyl ester synthase (EC 2.3.1.-), encoded by ATTsu_0_3G35850.
- [FA0705] CoA 18:2(9Z,12Z) [Linoleoyl-CoA] [chloroplastMembrane] + [GL0201] DG(18:2(9Z,12Z)/16:3(7Z,10Z,13Z)), prokaryotic [chloroplastMembrane] + 0.459252 prot_G00261 [chloroplast] => CoA [chloroplast] + [GL0301] TG(16:3(7Z,10Z,13Z)_18:2(9Z,12Z)_18:2(9Z,12Z)) [plastoglobuli]. phytyl ester synthase (EC 2.3.1.-), encoded by ATTsu_0_1G50020.
- [FA0705] CoA 18:2(9Z,12Z) [Linoleoyl-CoA] [chloroplastMembrane] + [GL0201] DG(18:2(9Z,12Z)/16:3(7Z,10Z,13Z)), prokaryotic [chloroplastMembrane] + 0.461925 prot_G00900 [chloroplast] => CoA [chloroplast] + [GL0301] TG(16:3(7Z,10Z,13Z)_18:2(9Z,12Z)_18:2(9Z,12Z)) [plastoglobuli]. phytyl ester synthase (EC 2.3.1.-), encoded by ATTsu_0_3G35850.
- [FA0705] CoA 18:2(9Z,12Z) [Linoleoyl-CoA] [chloroplastMembrane] + [GL0201] DG(18:3(9Z,12Z,15Z)/16:2(7Z,10Z)), prokaryotic [chloroplastMembrane] + 0.459252 prot_G00261 [chloroplast] => CoA [chloroplast] + [GL0301] TG(16:2(7Z,10Z)_18:2(9Z,12Z)_18:3(9Z,12Z,15Z)) [plastoglobuli]. phytyl ester synthase (EC 2.3.1.-), encoded by ATTsu_0_1G50020.
- [FA0705] CoA 18:2(9Z,12Z) [Linoleoyl-CoA] [chloroplastMembrane] + [GL0201] DG(18:3(9Z,12Z,15Z)/16:2(7Z,10Z)), prokaryotic [chloroplastMembrane] + 0.461925 prot_G00900 [chloroplast] => CoA [chloroplast] + [GL0301] TG(16:2(7Z,10Z)_18:2(9Z,12Z)_18:3(9Z,12Z,15Z)) [plastoglobuli]. phytyl ester synthase (EC 2.3.1.-), encoded by ATTsu_0_3G35850.
- [FA0705] CoA 18:2(9Z,12Z) [Linoleoyl-CoA] [chloroplastMembrane] + [GL0201] DG(18:3(9Z,12Z,15Z)/16:3(7Z,10Z,13Z)), prokaryotic [chloroplastMembrane] + 0.459252 prot_G00261 [chloroplast] => CoA [chloroplast] + [GL0301] TG(16:3(7Z,10Z,13Z)_18:2(9Z,12Z)_18:3(9Z,12Z,15Z)) [plastoglobuli]. phytyl ester synthase (EC 2.3.1.-), encoded by ATTsu_0_1G50020.
- [FA0705] CoA 18:2(9Z,12Z) [Linoleoyl-CoA] [chloroplastMembrane] + [GL0201] DG(18:3(9Z,12Z,15Z)/16:3(7Z,10Z,13Z)), prokaryotic [chloroplastMembrane] + 0.461925 prot_G00900 [chloroplast] => CoA [chloroplast] + [GL0301] TG(16:3(7Z,10Z,13Z)_18:2(9Z,12Z)_18:3(9Z,12Z,15Z)) [plastoglobuli]. phytyl ester synthase (EC 2.3.1.-), encoded by ATTsu_0_3G35850.
- [FA0706] 16:0-acp [Hexadecanoyl-[acyl-carrier-protein]] [chloroplast] + [GL0201] DG(18:2(9Z,12Z)/16:2(7Z,10Z)), prokaryotic [chloroplastMembrane] + 0.459252 prot_G00261 [chloroplast] => holo-[acyl-carrier-protein] [chloroplast] + [GL0301] TG(18:2(9Z,12Z)/16:2(7Z,10Z)/16:0) [plastoglobuli]. phytyl ester synthase (EC 2.3.1.-), encoded by ATTsu_0_1G50020.
- [FA0706] 16:0-acp [Hexadecanoyl-[acyl-carrier-protein]] [chloroplast] + [GL0201] DG(18:2(9Z,12Z)/16:2(7Z,10Z)), prokaryotic [chloroplastMembrane] + 0.461925 prot_G00900 [chloroplast] => holo-[acyl-carrier-protein] [chloroplast] + [GL0301] TG(18:2(9Z,12Z)/16:2(7Z,10Z)/16:0) [plastoglobuli]. phytyl ester synthase (EC 2.3.1.-), encoded by ATTsu_0_3G35850.
- [FA0705] CoA 18:2(9Z,12Z) [Linoleoyl-CoA] [chloroplastMembrane] + [GL0201] DG(18:1(9Z)_18:2(9Z,12Z)) [chloroplastMembrane] + 0.459252 prot_G00261 [chloroplast] => CoA [chloroplast] + [GL0301] TG(18:1(9Z)_18:2(9Z,12Z)_18:2(9Z,12Z)) [plastoglobuli]. phytyl ester synthase (EC 2.3.1.-), encoded by ATTsu_0_1G50020.
- [FA0705] CoA 18:2(9Z,12Z) [Linoleoyl-CoA] [chloroplastMembrane] + [GL0201] DG(18:1(9Z)_18:2(9Z,12Z)) [chloroplastMembrane] + 0.461925 prot_G00900 [chloroplast] => CoA [chloroplast] + [GL0301] TG(18:1(9Z)_18:2(9Z,12Z)_18:2(9Z,12Z)) [plastoglobuli]. phytyl ester synthase (EC 2.3.1.-), encoded by ATTsu_0_3G35850.
- [FA0705] CoA 18:2(9Z,12Z) [Linoleoyl-CoA] [chloroplastMembrane] + [GL0201] DG(18:2(9Z,12Z)/18:2(9Z,12Z)) [chloroplastMembrane] + 0.459252 prot_G00261 [chloroplast] => CoA [chloroplast] + [GL0301] TG(18:2(9Z,12Z)/18:2(9Z,12Z)/18:2(9Z,12Z)) [plastoglobuli]. phytyl ester synthase (EC 2.3.1.-), encoded by ATTsu_0_1G50020.
- [FA0705] CoA 18:2(9Z,12Z) [Linoleoyl-CoA] [chloroplastMembrane] + [GL0201] DG(18:2(9Z,12Z)/18:2(9Z,12Z)) [chloroplastMembrane] + 0.461925 prot_G00900 [chloroplast] => CoA [chloroplast] + [GL0301] TG(18:2(9Z,12Z)/18:2(9Z,12Z)/18:2(9Z,12Z)) [plastoglobuli]. phytyl ester synthase (EC 2.3.1.-), encoded by ATTsu_0_3G35850.
- [FA0705] CoA 18:2(9Z,12Z) [Linoleoyl-CoA] [chloroplastMembrane] + [GL0201] DG(18:3(9Z,12Z,15Z)/18:3(9Z,12Z,15Z)) [chloroplastMembrane] + 0.459252 prot_G00261 [chloroplast] => CoA [chloroplast] + [GL0301] TG(18:2(9Z,12Z)_18:3(9Z,12Z,15Z)_18:3(9Z,12Z,15Z)) [plastoglobuli]. phytyl ester synthase (EC 2.3.1.-), encoded by ATTsu_0_1G50020.
- [FA0705] CoA 18:2(9Z,12Z) [Linoleoyl-CoA] [chloroplastMembrane] + [GL0201] DG(18:3(9Z,12Z,15Z)/18:3(9Z,12Z,15Z)) [chloroplastMembrane] + 0.461925 prot_G00900 [chloroplast] => CoA [chloroplast] + [GL0301] TG(18:2(9Z,12Z)_18:3(9Z,12Z,15Z)_18:3(9Z,12Z,15Z)) [plastoglobuli]. phytyl ester synthase (EC 2.3.1.-), encoded by ATTsu_0_3G35850.
- [FA0705] CoA 18:3(9Z,12Z,15Z) [Linolenoyl-CoA] [chloroplastMembrane] + [GL0201] DG(16:0/16:0) [chloroplastMembrane] + 0.459252 prot_G00261 [chloroplast] => CoA [chloroplast] + [GL0301] TG(16:0_16:0_18:3(9Z,12Z,15Z)) [plastoglobuli]. phytyl ester synthase (EC 2.3.1.-), encoded by ATTsu_0_1G50020.
- [FA0705] CoA 18:3(9Z,12Z,15Z) [Linolenoyl-CoA] [chloroplastMembrane] + [GL0201] DG(16:0/16:0) [chloroplastMembrane] + 0.461925 prot_G00900 [chloroplast] => CoA [chloroplast] + [GL0301] TG(16:0_16:0_18:3(9Z,12Z,15Z)) [plastoglobuli]. phytyl ester synthase (EC 2.3.1.-), encoded by ATTsu_0_3G35850.
- [FA0705] CoA 18:3(9Z,12Z,15Z) [Linolenoyl-CoA] [chloroplastMembrane] + [GL0201] DG(16:1(7Z)_16:0) [chloroplastMembrane] + 0.459252 prot_G00261 [chloroplast] => CoA [chloroplast] + [GL0301] TG(16:0_16:1(7Z)_18:3(9Z,12Z,15Z)) [plastoglobuli]. phytyl ester synthase (EC 2.3.1.-), encoded by ATTsu_0_1G50020.
- [FA0705] CoA 18:3(9Z,12Z,15Z) [Linolenoyl-CoA] [chloroplastMembrane] + [GL0201] DG(16:1(7Z)_16:0) [chloroplastMembrane] + 0.461925 prot_G00900 [chloroplast] => CoA [chloroplast] + [GL0301] TG(16:0_16:1(7Z)_18:3(9Z,12Z,15Z)) [plastoglobuli]. phytyl ester synthase (EC 2.3.1.-), encoded by ATTsu_0_3G35850.
- [FA0705] CoA 18:3(9Z,12Z,15Z) [Linolenoyl-CoA] [chloroplastMembrane] + [GL0201] DG(16:1(7Z)/16:1(7Z)) [chloroplastMembrane] + 0.459252 prot_G00261 [chloroplast] => CoA [chloroplast] + [GL0301] TG(16:1(7Z)/16:1(7Z)/18:3(9Z,12Z,15Z)) [plastoglobuli]. phytyl ester synthase (EC 2.3.1.-), encoded by ATTsu_0_1G50020.
- [FA0705] CoA 18:3(9Z,12Z,15Z) [Linolenoyl-CoA] [chloroplastMembrane] + [GL0201] DG(16:1(7Z)/16:1(7Z)) [chloroplastMembrane] + 0.461925 prot_G00900 [chloroplast] => CoA [chloroplast] + [GL0301] TG(16:1(7Z)/16:1(7Z)/18:3(9Z,12Z,15Z)) [plastoglobuli]. phytyl ester synthase (EC 2.3.1.-), encoded by ATTsu_0_3G35850.
- [FA0705] CoA 18:3(9Z,12Z,15Z) [Linolenoyl-CoA] [chloroplastMembrane] + [GL0201] DG(16:1(7Z)_16:2(7Z,10Z)) [chloroplastMembrane] + 0.459252 prot_G00261 [chloroplast] => CoA [chloroplast] + [GL0301] TG(16:1(7Z)_16:2(7Z,10Z)_18:3(9Z,12Z,15Z)) [plastoglobuli]. phytyl ester synthase (EC 2.3.1.-), encoded by ATTsu_0_1G50020.
- [FA0705] CoA 18:3(9Z,12Z,15Z) [Linolenoyl-CoA] [chloroplastMembrane] + [GL0201] DG(16:1(7Z)_16:2(7Z,10Z)) [chloroplastMembrane] + 0.461925 prot_G00900 [chloroplast] => CoA [chloroplast] + [GL0301] TG(16:1(7Z)_16:2(7Z,10Z)_18:3(9Z,12Z,15Z)) [plastoglobuli]. phytyl ester synthase (EC 2.3.1.-), encoded by ATTsu_0_3G35850.
- [FA0705] CoA 18:3(9Z,12Z,15Z) [Linolenoyl-CoA] [chloroplastMembrane] + [GL0201] DG(16:2(7Z,10Z)/16:2(7Z,10Z)) [chloroplastMembrane] + 0.459252 prot_G00261 [chloroplast] => CoA [chloroplast] + [GL0301] TG(16:2(7Z,10Z)_16:2(7Z,10Z)_18:3(9Z,12Z,15Z)) [plastoglobuli]. phytyl ester synthase (EC 2.3.1.-), encoded by ATTsu_0_1G50020.
- [FA0705] CoA 18:3(9Z,12Z,15Z) [Linolenoyl-CoA] [chloroplastMembrane] + [GL0201] DG(16:2(7Z,10Z)/16:2(7Z,10Z)) [chloroplastMembrane] + 0.461925 prot_G00900 [chloroplast] => CoA [chloroplast] + [GL0301] TG(16:2(7Z,10Z)_16:2(7Z,10Z)_18:3(9Z,12Z,15Z)) [plastoglobuli]. phytyl ester synthase (EC 2.3.1.-), encoded by ATTsu_0_3G35850.
- [FA0706] 16:0-acp [Hexadecanoyl-[acyl-carrier-protein]] [chloroplast] + [GL0201] DG(18:2(9Z,12Z)/16:3(7Z,10Z,13Z)), prokaryotic [chloroplastMembrane] + 0.459252 prot_G00261 [chloroplast] => holo-[acyl-carrier-protein] [chloroplast] + [GL0301] TG(18:2(9Z,12Z)/16:3(7Z,10Z,13Z)/16:0) [plastoglobuli]. phytyl ester synthase (EC 2.3.1.-), encoded by ATTsu_0_1G50020.
- [FA0706] 16:0-acp [Hexadecanoyl-[acyl-carrier-protein]] [chloroplast] + [GL0201] DG(18:2(9Z,12Z)/16:3(7Z,10Z,13Z)), prokaryotic [chloroplastMembrane] + 0.461925 prot_G00900 [chloroplast] => holo-[acyl-carrier-protein] [chloroplast] + [GL0301] TG(18:2(9Z,12Z)/16:3(7Z,10Z,13Z)/16:0) [plastoglobuli]. phytyl ester synthase (EC 2.3.1.-), encoded by ATTsu_0_3G35850.
- [FA0705] CoA 18:3(9Z,12Z,15Z) [Linolenoyl-CoA] [chloroplastMembrane] + [GL0201] DG(18:1(9Z)/16:0), prokaryotic [chloroplastMembrane] + 0.459252 prot_G00261 [chloroplast] => CoA [chloroplast] + [GL0301] TG(16:0_18:1(9Z)_18:3(9Z,12Z,15Z)) [plastoglobuli]. phytyl ester synthase (EC 2.3.1.-), encoded by ATTsu_0_1G50020.
- [FA0705] CoA 18:3(9Z,12Z,15Z) [Linolenoyl-CoA] [chloroplastMembrane] + [GL0201] DG(18:1(9Z)/16:0), prokaryotic [chloroplastMembrane] + 0.461925 prot_G00900 [chloroplast] => CoA [chloroplast] + [GL0301] TG(16:0_18:1(9Z)_18:3(9Z,12Z,15Z)) [plastoglobuli]. phytyl ester synthase (EC 2.3.1.-), encoded by ATTsu_0_3G35850.
- [FA0705] CoA 18:3(9Z,12Z,15Z) [Linolenoyl-CoA] [chloroplastMembrane] + [GL0201] DG(18:1(9Z)/16:1(7Z)), prokaryotic [chloroplastMembrane] + 0.459252 prot_G00261 [chloroplast] => CoA [chloroplast] + [GL0301] TG(18:1(9Z)/16:1(7Z)/18:3(9Z,12Z,15Z)) [plastoglobuli]. phytyl ester synthase (EC 2.3.1.-), encoded by ATTsu_0_1G50020.
- [FA0705] CoA 18:3(9Z,12Z,15Z) [Linolenoyl-CoA] [chloroplastMembrane] + [GL0201] DG(18:1(9Z)/16:1(7Z)), prokaryotic [chloroplastMembrane] + 0.461925 prot_G00900 [chloroplast] => CoA [chloroplast] + [GL0301] TG(18:1(9Z)/16:1(7Z)/18:3(9Z,12Z,15Z)) [plastoglobuli]. phytyl ester synthase (EC 2.3.1.-), encoded by ATTsu_0_3G35850.
- [FA0705] CoA 18:3(9Z,12Z,15Z) [Linolenoyl-CoA] [chloroplastMembrane] + [GL0201] DG(16:0/18:3(9Z,12Z,15Z)), eukaryotic [chloroplastMembrane] + 0.459252 prot_G00261 [chloroplast] => CoA [chloroplast] + [GL0301] TG(16:0_18:3(9Z,12Z,15Z)_18:3(9Z,12Z,15Z)) [plastoglobuli]. phytyl ester synthase (EC 2.3.1.-), encoded by ATTsu_0_1G50020.
- [FA0705] CoA 18:3(9Z,12Z,15Z) [Linolenoyl-CoA] [chloroplastMembrane] + [GL0201] DG(16:0/18:3(9Z,12Z,15Z)), eukaryotic [chloroplastMembrane] + 0.461925 prot_G00900 [chloroplast] => CoA [chloroplast] + [GL0301] TG(16:0_18:3(9Z,12Z,15Z)_18:3(9Z,12Z,15Z)) [plastoglobuli]. phytyl ester synthase (EC 2.3.1.-), encoded by ATTsu_0_3G35850.
- [FA0705] CoA 18:3(9Z,12Z,15Z) [Linolenoyl-CoA] [chloroplastMembrane] + [GL0201] DG(18:1(9Z)/16:2(7Z,10Z)), prokaryotic [chloroplastMembrane] + 0.459252 prot_G00261 [chloroplast] => CoA [chloroplast] + [GL0301] TG(16:2(7Z,10Z)_18:1(9Z)_18:3(9Z,12Z,15Z)) [plastoglobuli]. phytyl ester synthase (EC 2.3.1.-), encoded by ATTsu_0_1G50020.
- [FA0705] CoA 18:3(9Z,12Z,15Z) [Linolenoyl-CoA] [chloroplastMembrane] + [GL0201] DG(18:1(9Z)/16:2(7Z,10Z)), prokaryotic [chloroplastMembrane] + 0.461925 prot_G00900 [chloroplast] => CoA [chloroplast] + [GL0301] TG(16:2(7Z,10Z)_18:1(9Z)_18:3(9Z,12Z,15Z)) [plastoglobuli]. phytyl ester synthase (EC 2.3.1.-), encoded by ATTsu_0_3G35850.
- [FA0705] CoA 18:3(9Z,12Z,15Z) [Linolenoyl-CoA] [chloroplastMembrane] + [GL0201] DG(18:2(9Z,12Z)/16:2(7Z,10Z)), prokaryotic [chloroplastMembrane] + 0.459252 prot_G00261 [chloroplast] => CoA [chloroplast] + [GL0301] TG(16:2(7Z,10Z)_18:2(9Z,12Z)_18:3(9Z,12Z,15Z)) [plastoglobuli]. phytyl ester synthase (EC 2.3.1.-), encoded by ATTsu_0_1G50020.
- [FA0705] CoA 18:3(9Z,12Z,15Z) [Linolenoyl-CoA] [chloroplastMembrane] + [GL0201] DG(18:2(9Z,12Z)/16:2(7Z,10Z)), prokaryotic [chloroplastMembrane] + 0.461925 prot_G00900 [chloroplast] => CoA [chloroplast] + [GL0301] TG(16:2(7Z,10Z)_18:2(9Z,12Z)_18:3(9Z,12Z,15Z)) [plastoglobuli]. phytyl ester synthase (EC 2.3.1.-), encoded by ATTsu_0_3G35850.
- [FA0705] CoA 18:3(9Z,12Z,15Z) [Linolenoyl-CoA] [chloroplastMembrane] + [GL0201] DG(18:2(9Z,12Z)/16:3(7Z,10Z,13Z)), prokaryotic [chloroplastMembrane] + 0.459252 prot_G00261 [chloroplast] => CoA [chloroplast] + [GL0301] TG(16:3(7Z,10Z,13Z)_18:2(9Z,12Z)_18:3(9Z,12Z,15Z)) [plastoglobuli]. phytyl ester synthase (EC 2.3.1.-), encoded by ATTsu_0_1G50020.
- [FA0705] CoA 18:3(9Z,12Z,15Z) [Linolenoyl-CoA] [chloroplastMembrane] + [GL0201] DG(18:2(9Z,12Z)/16:3(7Z,10Z,13Z)), prokaryotic [chloroplastMembrane] + 0.461925 prot_G00900 [chloroplast] => CoA [chloroplast] + [GL0301] TG(16:3(7Z,10Z,13Z)_18:2(9Z,12Z)_18:3(9Z,12Z,15Z)) [plastoglobuli]. phytyl ester synthase (EC 2.3.1.-), encoded by ATTsu_0_3G35850.
- [FA0705] CoA 18:3(9Z,12Z,15Z) [Linolenoyl-CoA] [chloroplastMembrane] + [GL0201] DG(18:3(9Z,12Z,15Z)/16:2(7Z,10Z)), prokaryotic [chloroplastMembrane] + 0.459252 prot_G00261 [chloroplast] => CoA [chloroplast] + [GL0301] TG(16:2(7Z,10Z)_18:3(9Z,12Z,15Z)_18:3(9Z,12Z,15Z)) [plastoglobuli]. phytyl ester synthase (EC 2.3.1.-), encoded by ATTsu_0_1G50020.
- [FA0705] CoA 18:3(9Z,12Z,15Z) [Linolenoyl-CoA] [chloroplastMembrane] + [GL0201] DG(18:3(9Z,12Z,15Z)/16:2(7Z,10Z)), prokaryotic [chloroplastMembrane] + 0.461925 prot_G00900 [chloroplast] => CoA [chloroplast] + [GL0301] TG(16:2(7Z,10Z)_18:3(9Z,12Z,15Z)_18:3(9Z,12Z,15Z)) [plastoglobuli]. phytyl ester synthase (EC 2.3.1.-), encoded by ATTsu_0_3G35850.
- [FA0705] CoA 18:3(9Z,12Z,15Z) [Linolenoyl-CoA] [chloroplastMembrane] + [GL0201] DG(18:3(9Z,12Z,15Z)/16:3(7Z,10Z,13Z)), prokaryotic [chloroplastMembrane] + 0.459252 prot_G00261 [chloroplast] => CoA [chloroplast] + [GL0301] TG(16:3(7Z,10Z,13Z)_18:3(9Z,12Z,15Z)_18:3(9Z,12Z,15Z)) [plastoglobuli]. phytyl ester synthase (EC 2.3.1.-), encoded by ATTsu_0_1G50020.
- [FA0705] CoA 18:3(9Z,12Z,15Z) [Linolenoyl-CoA] [chloroplastMembrane] + [GL0201] DG(18:3(9Z,12Z,15Z)/16:3(7Z,10Z,13Z)), prokaryotic [chloroplastMembrane] + 0.461925 prot_G00900 [chloroplast] => CoA [chloroplast] + [GL0301] TG(16:3(7Z,10Z,13Z)_18:3(9Z,12Z,15Z)_18:3(9Z,12Z,15Z)) [plastoglobuli]. phytyl ester synthase (EC 2.3.1.-), encoded by ATTsu_0_3G35850.
- [FA0705] CoA 18:3(9Z,12Z,15Z) [Linolenoyl-CoA] [chloroplastMembrane] + [GL0201] DG(18:1(9Z)_18:2(9Z,12Z)) [chloroplastMembrane] + 0.459252 prot_G00261 [chloroplast] => CoA [chloroplast] + [GL0301] TG(18:1(9Z)_18:2(9Z,12Z)_18:3(9Z,12Z,15Z)) [plastoglobuli]. phytyl ester synthase (EC 2.3.1.-), encoded by ATTsu_0_1G50020.
- [FA0705] CoA 18:3(9Z,12Z,15Z) [Linolenoyl-CoA] [chloroplastMembrane] + [GL0201] DG(18:1(9Z)_18:2(9Z,12Z)) [chloroplastMembrane] + 0.461925 prot_G00900 [chloroplast] => CoA [chloroplast] + [GL0301] TG(18:1(9Z)_18:2(9Z,12Z)_18:3(9Z,12Z,15Z)) [plastoglobuli]. phytyl ester synthase (EC 2.3.1.-), encoded by ATTsu_0_3G35850.
- [FA0706] 16:0-acp [Hexadecanoyl-[acyl-carrier-protein]] [chloroplast] + [GL0201] DG(18:3(9Z,12Z,15Z)/16:2(7Z,10Z)), prokaryotic [chloroplastMembrane] + 0.459252 prot_G00261 [chloroplast] => holo-[acyl-carrier-protein] [chloroplast] + [GL0301] TG(16:0_16:2(7Z,10Z)_18:3(9Z,12Z,15Z)) [plastoglobuli]. phytyl ester synthase (EC 2.3.1.-), encoded by ATTsu_0_1G50020.
- [FA0706] 16:0-acp [Hexadecanoyl-[acyl-carrier-protein]] [chloroplast] + [GL0201] DG(18:3(9Z,12Z,15Z)/16:2(7Z,10Z)), prokaryotic [chloroplastMembrane] + 0.461925 prot_G00900 [chloroplast] => holo-[acyl-carrier-protein] [chloroplast] + [GL0301] TG(16:0_16:2(7Z,10Z)_18:3(9Z,12Z,15Z)) [plastoglobuli]. phytyl ester synthase (EC 2.3.1.-), encoded by ATTsu_0_3G35850.
- [FA0705] CoA 18:3(9Z,12Z,15Z) [Linolenoyl-CoA] [chloroplastMembrane] + [GL0201] DG(18:2(9Z,12Z)/18:2(9Z,12Z)) [chloroplastMembrane] + 0.459252 prot_G00261 [chloroplast] => CoA [chloroplast] + [GL0301] TG(18:2(9Z,12Z)_18:2(9Z,12Z)_18:3(9Z,12Z,15Z)) [plastoglobuli]. phytyl ester synthase (EC 2.3.1.-), encoded by ATTsu_0_1G50020.
- [FA0705] CoA 18:3(9Z,12Z,15Z) [Linolenoyl-CoA] [chloroplastMembrane] + [GL0201] DG(18:2(9Z,12Z)/18:2(9Z,12Z)) [chloroplastMembrane] + 0.461925 prot_G00900 [chloroplast] => CoA [chloroplast] + [GL0301] TG(18:2(9Z,12Z)_18:2(9Z,12Z)_18:3(9Z,12Z,15Z)) [plastoglobuli]. phytyl ester synthase (EC 2.3.1.-), encoded by ATTsu_0_3G35850.
- [FA0705] CoA 18:3(9Z,12Z,15Z) [Linolenoyl-CoA] [chloroplastMembrane] + [GL0201] DG(18:3(9Z,12Z,15Z)/18:3(9Z,12Z,15Z)) [chloroplastMembrane] + 0.459252 prot_G00261 [chloroplast] => CoA [chloroplast] + [GL0301] TG(18:3(9Z,12Z,15Z)/18:3(9Z,12Z,15Z)/18:3(9Z,12Z,15Z)) [plastoglobuli]. phytyl ester synthase (EC 2.3.1.-), encoded by ATTsu_0_1G50020.
- [FA0705] CoA 18:3(9Z,12Z,15Z) [Linolenoyl-CoA] [chloroplastMembrane] + [GL0201] DG(18:3(9Z,12Z,15Z)/18:3(9Z,12Z,15Z)) [chloroplastMembrane] + 0.461925 prot_G00900 [chloroplast] => CoA [chloroplast] + [GL0301] TG(18:3(9Z,12Z,15Z)/18:3(9Z,12Z,15Z)/18:3(9Z,12Z,15Z)) [plastoglobuli]. phytyl ester synthase (EC 2.3.1.-), encoded by ATTsu_0_3G35850.
- [FA0706] 16:0-acp [Hexadecanoyl-[acyl-carrier-protein]] [chloroplast] + [GL0201] DG(18:3(9Z,12Z,15Z)/16:3(7Z,10Z,13Z)), prokaryotic [chloroplastMembrane] + 0.459252 prot_G00261 [chloroplast] => holo-[acyl-carrier-protein] [chloroplast] + [GL0301] TG(16:0_16:3(7Z,10Z,13Z)_18:3(9Z,12Z,15Z)) [plastoglobuli]. phytyl ester synthase (EC 2.3.1.-), encoded by ATTsu_0_1G50020.
- [FA0706] 16:0-acp [Hexadecanoyl-[acyl-carrier-protein]] [chloroplast] + [GL0201] DG(18:3(9Z,12Z,15Z)/16:3(7Z,10Z,13Z)), prokaryotic [chloroplastMembrane] + 0.461925 prot_G00900 [chloroplast] => holo-[acyl-carrier-protein] [chloroplast] + [GL0301] TG(16:0_16:3(7Z,10Z,13Z)_18:3(9Z,12Z,15Z)) [plastoglobuli]. phytyl ester synthase (EC 2.3.1.-), encoded by ATTsu_0_3G35850.
- [FA0706] 16:0-acp [Hexadecanoyl-[acyl-carrier-protein]] [chloroplast] + [GL0201] DG(18:1(9Z)_18:2(9Z,12Z)) [chloroplastMembrane] + 0.459252 prot_G00261 [chloroplast] => holo-[acyl-carrier-protein] [chloroplast] + [GL0301] TG(16:0_18:1(9Z)_18:2(9Z,12Z)) [plastoglobuli]. phytyl ester synthase (EC 2.3.1.-), encoded by ATTsu_0_1G50020.
- [FA0706] 16:0-acp [Hexadecanoyl-[acyl-carrier-protein]] [chloroplast] + [GL0201] DG(18:1(9Z)_18:2(9Z,12Z)) [chloroplastMembrane] + 0.461925 prot_G00900 [chloroplast] => holo-[acyl-carrier-protein] [chloroplast] + [GL0301] TG(16:0_18:1(9Z)_18:2(9Z,12Z)) [plastoglobuli]. phytyl ester synthase (EC 2.3.1.-), encoded by ATTsu_0_3G35850.
- [FA0706] 16:0-acp [Hexadecanoyl-[acyl-carrier-protein]] [chloroplast] + [GL0201] DG(18:2(9Z,12Z)/18:2(9Z,12Z)) [chloroplastMembrane] + 0.459252 prot_G00261 [chloroplast] => holo-[acyl-carrier-protein] [chloroplast] + [GL0301] TG(18:2(9Z,12Z)/18:2(9Z,12Z)/16:0) [plastoglobuli]. phytyl ester synthase (EC 2.3.1.-), encoded by ATTsu_0_1G50020.
- [FA0706] 16:0-acp [Hexadecanoyl-[acyl-carrier-protein]] [chloroplast] + [GL0201] DG(18:2(9Z,12Z)/18:2(9Z,12Z)) [chloroplastMembrane] + 0.461925 prot_G00900 [chloroplast] => holo-[acyl-carrier-protein] [chloroplast] + [GL0301] TG(18:2(9Z,12Z)/18:2(9Z,12Z)/16:0) [plastoglobuli]. phytyl ester synthase (EC 2.3.1.-), encoded by ATTsu_0_3G35850.
- [FA0706] 16:0-acp [Hexadecanoyl-[acyl-carrier-protein]] [chloroplast] + [GL0201] DG(18:3(9Z,12Z,15Z)/18:3(9Z,12Z,15Z)) [chloroplastMembrane] + 0.459252 prot_G00261 [chloroplast] => holo-[acyl-carrier-protein] [chloroplast] + [GL0301] TG(16:0_18:3(9Z,12Z,15Z)_18:3(9Z,12Z,15Z)) [plastoglobuli]. phytyl ester synthase (EC 2.3.1.-), encoded by ATTsu_0_1G50020.

Subsystem: lipid remodeling, cold stress